# Sulfur cycle - Ereboglobus luteus
KEGG pathway elut01320
Organism: Ereboglobus luteus (Prokaryotes > Bacteria > Verrucomicrobiota > Ereboglobus)
Projected from a reference pathway through KEGG orthologs, so not all of it need apply to this organism.
Class: Pathway map

## Reactions
Sulfite => Hydrogen sulfide. Hydrogen sulfide + 3 NADP+ + 3 H2O <=> Sulfite + 3 NADPH + 3 H+ (R00858, EC 1.8.1.2). Catalysed by sulfite reductase (NADPH) flavoprotein alpha-component: CKA38_03035.
Hydrogen sulfide => L-Cysteine. O-Acetyl-L-serine + Hydrogen sulfide <=> L-Cysteine + Acetate (R00897, EC 2.5.1.47). Catalysed by cysteine synthase: cysK (CKA38_00110), cysK (CKA38_13640).

## Modules complete in this genome
Cysteine biosynthesis, serine => cysteine (M00021)
